Path2Models BMID000000141916: Geraniol degradation
Organism: Neisseria meningitidis serogroup A / serotype 4A (strain Z2491)
1 reaction and 1 gene.
The model assigns no subsystems; reactions are grouped by the KEGG pathway of their KEGG reaction, so a group may be only a fragment of its pathway. Arrows are two-way because the pipeline did not curate directions.

1. R08092 (MNXR60654_i), EC 1.3.99.-
   FADH2 + (2E)-5-methylhexa-2,4-dienoyl-CoA <-> 5-methylhex-4-enoyl-CoA + FAD  (intracellular)
   Genes: NMA1202